One subsystem of AGORA2 Bacillus cereus IS845 00, a genome-scale metabolic model of Bacillus cereus IS845 00, version 2.01: 19 reactions and 54 genes.

1. alpha-amino acid:NADP+ oxidoreductase (deaminating)
   alpha-Amino acid + Water + Nicotinamide adenine dinucleotide phosphate <-> 2-Oxocarboxylate + Nicotinamide adenine dinucleotide phosphate - reduced + Ammonium  (cytosol)
   Genes: IGS_RS01190 or WP_001162675.1

2. L-amino-aicd:NAD+ oxidoreductase (deaminating)
   Water + L-2-Amino acid + Nicotinamide adenine dinucleotide <-> 2-Oxocarboxylate + Nicotinamide adenine dinucleotide - reduced + Ammonium  (cytosol)
   Genes: WP_001162675.1 or IGS_RS01190

3. 2-Oxo-acid carboxy-lyase
   2-Oxocarboxylate + proton <-> Aldehyde + Carbon dioxide  (cytosol)
   Genes: IGS_RS19870

4. primary_alcohol:NAD+ oxidoreductase
   Primary alcohol + Nicotinamide adenine dinucleotide <-> Aldehyde + proton + Nicotinamide adenine dinucleotide - reduced  (cytosol)
   Genes: WP_000437340.1 or IGS_RS20860 or IGS_RS02210 or WP_000546064.1 or WP_000645253.1 or IGS_RS17125 or IGS_RS19245 or WP_001158497.1 or WP_000644320.1

5. D-Amino acid:pyruvate aminotransferase
   D-Amino acid + proton + Pyruvate <-> 2-Oxocarboxylate + D-alanine  (cytosol)
   Genes: WP_000312961.1 or WP_000648392.1

6. ADP:alpha-D-aldose-1-phosphate adenylyltransferase
   ADP + beta-L-Aldose 1-phosphate <-> ADP-aldose + hydrogenphosphate  (cytosol)
   Genes: WP_000108788.1

7. Amide hydrolase
   Amide + Water <-> R total + Ammonium  (cytosol)
   Genes: (IGS_RS10330 or IGS_RS20725 or IGS_RS09695 or WP_000436684.1 or WP_000234087.1 or WP_001071202.1) or (WP_000337574.1 or WP_000285211.1 or IGS_RS13950) or (IGS_RS18815 or WP_000844674.1 or IGS_RS16340 or WP_000346245.1 or WP_000768703.1 or IGS_RS17460)

8. cyclic 2,3-diphosphoglycerate synthase
   2,3-bisphosphonato-D-glycerate(5-) + ATP + proton <-> ADP + Cyclic 2,3-bisphospho-D-glycerate + hydrogenphosphate  (cytosol)
   Genes: IGS_RS08345 or WP_000488386.1

9. 2-Deoxyribonucleoside triphosphate:oxydized-thioredoxin 2-oxidoreductase
   2-Deoxyribonucleoside triphosphate + Water + Oxidized thioredoxin <-> Ribonucleoside triphosphate + Reduced thioredoxin  (cytosol)
   Genes: WP_000939613.1

10. D-Glyceraldehyde 3-phosphate phosphatase
   L-arginine + Glyceraldehyde 3-phosphate <-> proton + L-N2-(2-Carboxyethyl)arginine + hydrogenphosphate  (cytosol)
   Genes: WP_000411260.1 or IGS_RS07105 or WP_000413260.1 or IGS_RS06865

11. Carboxylic Acid Dissociation, EC 4.2.1.1
   Carbon dioxide + Water <-> proton + Bicarbonate  (cytosol)
   Genes: IGS_RS04310 or WP_000838159.1 or IGS_RS16940
   MetaNetX MNXR2856

12. Peptidylproline Cis-Trans-Isomerase, EC 5.2.1.8
   Peptidylproline-(Omega=0) <-> Peptidylproline-(Omega=180)  (cytosol)
   Genes: WP_001214227.1 or WP_000710070.1
   Rhea 16240; KEGG R04273

13. alcohol:NAD+ oxidoreductase
   2-Hydroxymethylnaphthalene + Nicotinamide adenine dinucleotide <-> 2-Naphthaldehyde + proton + Nicotinamide adenine dinucleotide - reduced  (cytosol)
   Genes: WP_001158497.1 or WP_000644320.1 or WP_000437340.1 or IGS_RS20860 or WP_000645253.1 or WP_000546064.1 or IGS_RS02210 or IGS_RS17125 or IGS_RS19245

14. alcohol:NAD+ oxidoreductase
   1-Hydroxymethylnaphthalene + Nicotinamide adenine dinucleotide <-> 1-Naphthaldehyde + proton + Nicotinamide adenine dinucleotide - reduced  (cytosol)
   Genes: WP_000645253.1 or WP_000546064.1 or IGS_RS17125 or IGS_RS02210 or IGS_RS19245 or WP_000437340.1 or IGS_RS20860 or WP_000644320.1 or WP_001158497.1

15. [Acetyl-CoA carboxylase] phosphate phosphohydrolase
   [Acetyl-CoA carboxylase] phosphate + Water <-> [Acetyl-CoA carboxylase] + proton + hydrogenphosphate  (cytosol)
   Genes: WP_000832384.1 or WP_000531487.1

16. Peroxidase (Multiple Substrates), EC 1.11.1.21, 1.11.1.6, 1.11.1.7
   Hydrogen peroxide + methanol -> formaldehyde + 2 Water  (cytosol)
   Genes: IGS_RS17595 or WP_001069153.1 or IGS_RS22870 or WP_000500346.1 or IGS_RS17010 or WP_001002149.1 or WP_000392237.1
   Rhea 30694; KEGG R00602; MetaNetX MNXR103159

17. Secondary_alcohol:NAD+ oxidoreductase
   Secondary alcohol + Nicotinamide adenine dinucleotide <-> proton + Ketone + Nicotinamide adenine dinucleotide - reduced  (cytosol)
   Genes: WP_001158497.1 or WP_000644320.1 or WP_000437340.1 or IGS_RS20860 or WP_000546064.1 or WP_000645253.1 or IGS_RS17125 or IGS_RS02210 or IGS_RS19245

18. CTP:D-Tagatose 6-Phosphate 1-Phosphotransferase
   D-tagatofuranose 6-phosphate(2-) + CTP <-> D-tagatofuranose 1,6-bisphosphate(4-) + CDP + proton  (cytosol)
   Genes: IGS_RS07975 or IGS_RS07970 or WP_000148224.1
   MetaNetX MNXR105355

19. ITP:D-Tagatose 6-Phosphate 1-Phosphotransferase
   D-tagatofuranose 6-phosphate(2-) + ITP(3-) <-> D-tagatofuranose 1,6-bisphosphate(4-) + proton + IDP(3-)  (cytosol)
   Genes: WP_000148224.1 or IGS_RS07970 or IGS_RS07975
   MetaNetX MNXR105356

Genes: IGS_RS01190, WP_001162675.1, WP_000108788.1, IGS_RS10330, IGS_RS20725, IGS_RS09695, WP_000436684.1, WP_000234087.1, WP_001071202.1, WP_000337574.1, WP_000285211.1, IGS_RS13950, IGS_RS18815, WP_000844674.1, IGS_RS16340, WP_000346245.1, WP_000768703.1, IGS_RS17460, IGS_RS08345, WP_000488386.1, WP_000939613.1, WP_000411260.1, IGS_RS07105, WP_000413260.1, IGS_RS06865, IGS_RS04310, WP_000838159.1, IGS_RS16940, WP_001214227.1, WP_000710070.1, IGS_RS19870, WP_001158497.1, WP_000644320.1, WP_000437340.1, IGS_RS20860, WP_000645253.1, WP_000546064.1, IGS_RS02210, IGS_RS17125, IGS_RS19245, WP_000832384.1, WP_000531487.1, IGS_RS17595, WP_001069153.1, IGS_RS22870, WP_000500346.1, IGS_RS17010, WP_001002149.1, WP_000392237.1, WP_000312961.1, WP_000648392.1, IGS_RS07975, IGS_RS07970, WP_000148224.1

Subsystem: Miscellaneous